MGYG000313261.gff (ParkinsonLab/ChickenGIT_modeling): reductive glycine pathway of autotrophic CO2 fixation
Organism: an organism or community that the file does not name
6 reactions and 2 genes.

- ATP + CoA + Acetate → PPi + H+ + AMP + Acetyl-CoA in the cytosol. Acetate:CoA ligase (AMP-forming) (EC 6.2.1.1), no gene assigned.
- H+ + Acetyl-CoA + CO2 + 2 Reducedferredoxin ⇌ Pyruvate + CoA + 2 Oxidizedferredoxin in the cytosol. pyruvate ferredoxin oxidoreductase (EC 1.2.7.1), no gene assigned.
- ATP + Acetate ⇌ ADP + Acetylphosphate in the cytosol. ATP:acetate phosphotransferase (EC 2.7.2.1), encoded by MGYG000313261_9_21554_22738.
- ATP + Acetate → PPi + Acetyl adenylate in the cytosol. ATP:acetate adenylyltransferase (EC 6.2.1.1), no gene assigned.
- CoA + Acetyl adenylate → H+ + AMP + Acetyl-CoA in the cytosol. acetyl adenylate:CoA acetyltransferase (EC 6.2.1.1), no gene assigned.
- ATP + Formate + Tetrahydrofolate → Phosphate + ADP + 10-Formyltetrahydrofolate in the cytosol. Formate:tetrahydrofolate ligase (ADP-forming) (EC 6.3.4.3), encoded by MGYG000313261_44_7235_8806.

Genes: MGYG000313261_9_21554_22738, MGYG000313261_44_7235_8806